Pentose phosphate pathway in an organism or community that the file does not name
Subsystem of HOT1A3_2OrMore_nogap_model_SEED_model (wosnat/HOT1A3-model), a genome-scale metabolic model of an organism or community that the file does not name. It holds 19 reactions and 15 genes.
The model file names no subsystems; reactions are grouped by the subsystem or pathway that their identifiers have in BiGG, VMH, KEGG or MetaCyc, so a group may be only a fragment of its pathway.

reaction | equation | compartment | EC | gene rule | PMID
ATP:2-dehydro-3-deoxy-D-gluconate 6-phosphotransferase | ATP + 2-keto-3-deoxygluconate → ADP + H+ + 2-Keto-3-deoxy-6-phosphogluconate | cytosol_0 | 2.7.1.178, 2.7.1.45 | ACZ81_RS11895 | -
2 dehydro 3 deoxy D gluconate 6 phosphate D glyceraldehyde 3 phosphate lyase | 2-Keto-3-deoxy-6-phosphogluconate → Pyruvate + Glyceraldehyde3-phosphate | cytosol_0 | 4.1.2.-, 4.1.2.14 | ACZ81_RS11890 or ACZ81_RS11735 | -
sedoheptulose 7 phosphate D glyceraldehyde 3 phosphate glyceronetransferase | Glyceraldehyde3-phosphate + Sedoheptulose7-phosphate ⇌ D-fructose-6-phosphate + D-Erythrose4-phosphate | cytosol_0 | 2.2.1.2 | ACZ81_RS15040 | -
TRANSALDOL-RXN | Glyceraldehyde3-phosphate + Sedoheptulose7-phosphate ⇌ D-Erythrose4-phosphate + 6-O-phosphonato-beta-D-fructofuranose | cytosol_0 | 2.2.1.2 | ACZ81_RS15040 | -
Sedoheptulose 7 phosphate D glyceraldehyde 3 phosphate glycolaldehyde transferase | Glyceraldehyde3-phosphate + Sedoheptulose7-phosphate ⇌ ribose-5-phosphate + D-Xylulose5-phosphate | cytosol_0 | 2.2.1.1 | ACZ81_RS03935 | -
D ribose 5 phosphate aldose ketose isomerase | ribose-5-phosphate ⇌ D-Ribulose5-phosphate | cytosol_0 | 5.3.1.6 | ACZ81_RS14590 | -
D-Ribulose-5-phosphate 3-epimerase | D-Ribulose5-phosphate ⇌ D-Xylulose5-phosphate | cytosol_0 | 5.1.3.1 | ACZ81_RS01925 | -
D-ribose-5-phosphate aldose-ketose-isomerase | alpha-D-Ribose 5-phosphate ⇌ D-Ribulose5-phosphate | cytosol_0 | 5.3.1.6 | ACZ81_RS14590 | -
ATP D ribose 5 phosphate diphosphotransferase | ATP + ribose-5-phosphate ⇌ AMP + H+ + PRPP | cytosol_0 | 2.7.6.1 | ACZ81_RS07305 | -
D-Ribose 1,5-phosphomutase | ribose-5-phosphate → Ribose 1-phosphate | cytosol_0 | 5.4.2.2, 5.4.2.7 | ACZ81_RS07420 | -
ATP:D-Gluconate 6-phosphotransferase | ATP + GLCN → ADP + H+ + 6-Phospho-D-gluconate | cytosol_0 | 2.7.1.12 | ACZ81_RS16640 | -
6 Phospho D gluconate hydro lyase2 dehydro 3 deoxy 6 phospho D gluconate forming | 6-Phospho-D-gluconate → H2O + 2-Keto-3-deoxy-6-phosphogluconate | cytosol_0 | 4.2.1.12 | ACZ81_RS11745 | -
6-Phospho-D-gluconate:NADP+ 2-oxidoreductase (decarboxylating) | NADP + 6-Phospho-D-gluconate → NADPH + CO2 + D-Ribulose5-phosphate | cytosol_0 | 1.1.1.351, 1.1.1.44 | ACZ81_RS11705 | -
6-Phospho-D-gluconate hydro-lyase(2-dehydro-3-deoxy-6-phospho-D-gluconate-forming) | 6-Phospho-D-gluconate → H2O + 2-Dehydro-3-deoxy-D-galactonate 6-phosphate | cytosol_0 | 4.2.1.12 | ACZ81_RS11745 | -
beta-D-Glucose-6-phosphate:NADP+ 1-oxoreductase | NADP + beta-D-Glucose 6-phosphate → NADPH + H+ + 6-phospho-D-glucono-1-5-lactone | cytosol_0 | 1.1.1.49 | ACZ81_RS11755 | -
6-Phospho-D-glucono-1,5-lactone lactonohydrolase | H2O + 6-phospho-D-glucono-1-5-lactone → H+ + 6-Phospho-D-gluconate | cytosol_0 | 3.1.1.31 | ACZ81_RS11750 | -
ATP:D-ribose 5-phosphotransferase | ATP + D-Ribose → ADP + H+ + ribose-5-phosphate | cytosol_0 | 2.7.1.15 | ACZ81_RS14565 | -
Deoxyribokinase | ADP + H+ + deoxyribose-5-phosphate ⇌ ATP + Thyminose | cytosol_0 | 2.7.1.15 | ACZ81_RS14565 | -
ATP:D-ribose-5-phosphate diphosphotransferase | ATP + alpha-D-Ribose 5-phosphate → AMP + H+ + PRPP | cytosol_0 | 2.7.6.1 | ACZ81_RS07305 | -